One subsystem of 112904.0 (lanl/friendlyNets), a genome-scale metabolic model of Enterococcus villorum: 11 reactions and 7 genes.
The model file names no subsystems; reactions are grouped by the subsystem or pathway that their identifiers have in BiGG, VMH, KEGG or MetaCyc, so a group may be only a fragment of its pathway.

1. CoA:apo-[acyl-carrier-protein] pantetheinephosphotransferase, EC 2.7.8.-, 2.7.8.7
   apo-ACP + CoA <=> Adenosine 3-5-bisphosphate + ACP  (cytosol)
   Genes: WP_010750656.1

2. ATP:pantothenate 4'-phosphotransferase, EC 2.7.1.33
   PAN + ATP => ADP + H+ + 4-phosphopantothenate  (cytosol)
   Genes: WP_081184024.1

3. (R)-4'-Phosphopantothenate:L-cysteine ligase, EC 6.3.2.5
   CTP + 4-phosphopantothenate + L-Cysteine => (R)-4'-Phosphopantothenoyl-L-cysteine + PPi + CMP + 2 H+  (cytosol)
   Genes: WP_081182484.1 or WP_081182487.1

4. N-[(R)-4'-Phosphopantothenoyl]-L-cysteine carboxy-lyase, EC 4.1.1.36
   H+ + (R)-4'-Phosphopantothenoyl-L-cysteine => CO2 + Phosphopantetheine  (cytosol)
   Genes: WP_081182487.1

5. ATP:pantetheine-4'-phosphate adenylyltransferase, EC 2.7.7.3
   Phosphopantetheine + ATP => PPi + Dephospho-CoA  (cytosol)
   Genes: WP_081181293.1

6. ATP:dephospho-CoA 3'-phosphotransferase, EC 2.7.1.24
   Dephospho-CoA + ATP => ADP + CoA + H+  (cytosol)
   Genes: WP_081181759.1

7. (R)-4'-Phosphopantothenate:L-cysteine ligase, EC 6.3.2.5, 6.3.2.51
   ATP + L-Cysteine + 4-phosphopantothenate => PPi + AMP + 2 H+ + (R)-4'-Phosphopantothenoyl-L-cysteine  (cytosol)
   Genes: WP_081182484.1 or WP_081182487.1

8. (R)-Pantoate:NADP+ 2-oxidoreductase, EC 1.1.1.169
   Pantoate + NADP <=> 2-Dehydropantoate + NADPH + H+  (cytosol)
   Genes: WP_081184205.1

9. ATP:pantothenate 4'-phosphotransferase, EC 2.7.1.33, 2.7.1.34
   Pantetheine + ATP => ADP + H+ + Phosphopantetheine  (cytosol)
   Genes: WP_081184024.1

10. 2,3-Dihydroxy-3-methylbutanoate:NADP+ oxidoreductase (isomerizing), EC 1.1.1.86
   NADPH + H+ + ALCTT => NADP + 2,3-Dihydroxy-isovalerate  (cytosol)

11. 2,3-Dihydroxy-3-methylbutanoate hydro-lyase, EC 4.2.1.9
   2,3-Dihydroxy-isovalerate => H2O + 3-Methyl-2-oxobutanoate  (cytosol)

Genes: WP_081182484.1, WP_081182487.1, WP_081181759.1, WP_081181293.1, WP_010750656.1, WP_081184024.1, WP_081184205.1

Subsystem: Pantothenate and CoA biosynthesis